1496.2747.PATRIC.KEGGprot.bhi (csbl/cdifficile_diet_interactions): Folate biosynthesis
Organism: an organism or community that the file does not name
12 reactions and 16 genes.
The model file names no subsystems; reactions are grouped by the subsystem or pathway that their identifiers have in BiGG, VMH, KEGG or MetaCyc, so a group may be only a fragment of its pathway.
The model names genes by KEGG entries, such as cdf:CD630_17130. These are probably homologs, not this organism's own genes.

- H2O + GTP -> 8-amino-2,12,12-trihydroxy-4,4a,5a,6,9,10,11,11a,12,12a-decahydro-[1,3,2]dioxaphosphinino[4',5':5,6]pyrano[3,2-g]pteridine 2-oxide + PPi + H+ in the cytosol. Molybdenum Cofactor Biosynthesis Protein 1 (EC 4.1.99.18), encoded by cdf:CD630_17130 or csep:CP523_15675 or mev:Metev_1605.
- L-Glutamine + Chorismate <-> ADC + L-Glutamate in the cytosol. Aminodeoxychorismate Synthase (EC 2.6.1.85), encoded by cdf:CD630_14460 or cdf:CD630_14450.
- Dihydropteroate + ATP + L-Glutamate -> ADP + Phosphate + H+ + Dihydrofolate in the cytosol. 7,8-dihydrofolate synthetase (EC 6.3.2.12, 6.3.2.17), encoded by cdf:CD630_32530.
- ADC -> Pyruvate + H+ + ABEE in the cytosol. Aminodeoxychorismate Lyase (EC 4.1.3.38), encoded by cdf:CD630_14470 or cst:CLOST_1762.
- ABEE + 2-Amino-4-hydroxy-6-hydroxymethyl-7-8-dihydropteridinediphosphate -> PPi + Dihydropteroate in the cytosol. (2-amino-4-hydroxy-7,8-dihydropteridin-6-yl)methyl-diphosphate:4-aminobenzoate 2-amino-4-hydroxydihydropteridine-6-methenyltransferase (EC 2.5.1.15), encoded by pdc:CDIF630_01614.
- H2O + GTP -> Formamidopyrimidine nucleoside triphosphate + H+ in the cytosol. Gtp 8,9-Hydrolase (EC 3.5.4.16), encoded by fva:FV113G1_34140 or ccoc:CCON33237_0885 or cdf:CD630_14490.
- H2O + Formamidopyrimidine nucleoside triphosphate <-> 2,5-Diaminopyrimidine nucleoside triphosphate + Formate + H+ in the cytosol. Formamidopyrimidine Nucleoside Triphosphate Amidohydrolase (EC 3.5.4.16), encoded by fva:FV113G1_34140 or ccoc:CCON33237_0885 or cdf:CD630_14490.
- 2,5-Diaminopyrimidine nucleoside triphosphate <-> 2,5-Diamino-6-(5'-triphosphoryl-3',4'-trihydroxy-2'-oxopentyl)- amino-4-oxopyrimidine in the cytosol. 2,5-Diaminopyrimidine Nucleoside Triphosphate Mutase (EC 3.5.4.16), encoded by fva:FV113G1_34140 or ccoc:CCON33237_0885 or cdf:CD630_14490.
- 2,5-Diamino-6-(5'-triphosphoryl-3',4'-trihydroxy-2'-oxopentyl)- amino-4-oxopyrimidine -> H2O + 7,8-Dihydroneopterin 3'-triphosphate in the cytosol. 2-Amino-4-Hydroxy-6-(Erythro-1,2,3-Trihydroxypropyl) Dihydropteridine Triphosphate Hydrolase (EC 3.5.4.16), encoded by fva:FV113G1_34140 or ccoc:CCON33237_0885 or cdf:CD630_14490.
- 7,8-Dihydroneopterin 3'-triphosphate + 3 H2O -> Dihydroneopterin + 3 Phosphate + 2 H+ in the cytosol. 2-Amino-4-Hydroxy-6-(Erythro-1,2,3-Trihydroxypropyl) Dihydropteridine Triphosphate Phosphohydrolase (Alkaline Optimum) (EC 3.1.3.1), encoded by pmo:Pmob_1448 or llm:llmg_1854.
- Dihydroneopterin <-> Glycolaldehyde + 6-hydroxymethyl dihydropterin in the cytosol. Dihydroneopterin Aldolase (EC 4.1.2.25), encoded by cdf:CD630_14510.
- 6-hydroxymethyl dihydropterin + ATP <-> 2-Amino-4-hydroxy-6-hydroxymethyl-7-8-dihydropteridinediphosphate + AMP + 2 H+ in the cytosol. 2-amino-4-hydroxy-6-hydroxymethyldihydropteridine diphosphokinase (EC 2.7.6.3), encoded by cdf:CD630_14520.

Genes: cdf:CD630_32530, pmo:Pmob_1448, llm:llmg_1854, cdf:CD630_14520, cdf:CD630_17130, csep:CP523_15675, mev:Metev_1605, pdc:CDIF630_01614, cdf:CD630_14460, cdf:CD630_14450, cdf:CD630_14470, cst:CLOST_1762, fva:FV113G1_34140, ccoc:CCON33237_0885, cdf:CD630_14490, cdf:CD630_14510